beta-Lactam resistance - Promicromonospora sp. MS192
KEGG pathway proz01501
Organism: Promicromonospora sp. MS192 (Prokaryotes > Bacteria > Actinomycetota > Promicromonospora)
Genes are placed on KEGG's reference pathway by orthology. The organism may not use every step.
Only part of this genome's gene assignments is listed here.
Class: Human Diseases > Drug resistance: antimicrobial

Interactions and regulation (reference wiring, genes placed by orthology):
  Key: -> activation, -| inhibition, => induced expression, =| repressed expression, --- binding, -+- dissociation, ..> indirect effect, -/- lost interaction, ... state change.
  beta-Lactam antibiotics -> ACO229_26485 [oppC] (indirect effect)

Genes:
  ACO229_26485: ABC transporter permease [K15582]
